A KEGG organism pathway
Organism: Bacteroides fragilis YCH46 (Prokaryotes > Bacteria > Bacteroidota > Bacteroides) (part 1 of 2)
The steps and any description are KEGG's general ones. This genome's genes are matched to them by orthology.

Reaction sequence 1
1) Cob(II)yrinate a,c diamide => Adenosyl cobyrinate a,c diamide. 2 ATP + 2 Cob(II)yrinate a,c diamide + [Reduced NADPH---hemoprotein reductase] <=> 2 Triphosphate + 2 Adenosyl cobyrinate a,c diamide + [Oxidized NADPH---hemoprotein reductase] (R12184, EC 2.5.1.17). Catalysed by cob(I)alamin adenosyltransferase: BF2502, BF4276.
2) Adenosyl cobyrinate a,c diamide => Adenosyl cobyrinate hexaamide. Adenosyl cobyrinate a,c diamide + 4 L-Glutamine + 4 ATP + 4 H2O <=> Adenosyl cobyrinate hexaamide + 4 L-Glutamate + 4 Orthophosphate + 4 ADP (R05225, EC 6.3.5.10). Catalysed by adenosylcobyric acid synthase: BF2491.
3) Adenosyl cobyrinate hexaamide => Adenosyl cobinamide. ATP + Adenosyl cobyrinate hexaamide + (R)-1-Aminopropan-2-ol <=> ADP + Orthophosphate + Adenosyl cobinamide (R07302, EC 6.3.1.10). Catalysed by adenosylcobinamide-phosphate synthase: BF2489.
4) Adenosyl cobinamide => Adenosyl cobinamide phosphate. Adenosyl cobinamide + ATP <=> Adenosyl cobinamide phosphate + ADP (R05221, EC 2.7.1.156). Catalysed by adenosylcobinamide kinase / adenosylcobinamide-phosphate guanylyltransferase: BF2485. Alternatively: Adenosyl cobinamide + GTP <=> Adenosyl cobinamide phosphate + GDP (R06558, EC 2.7.1.156). Catalysed by adenosylcobinamide kinase / adenosylcobinamide-phosphate guanylyltransferase: BF2485.
* Alternative to steps 3-4: Adenosyl cobyrinate hexaamide => Adenosyl cobinamide phosphate. Adenosyl cobyrinate hexaamide + D-1-Aminopropan-2-ol O-phosphate + ATP <=> Adenosyl cobinamide phosphate + ADP + Orthophosphate (R06529, EC 6.3.1.10). Catalysed by adenosylcobinamide-phosphate synthase: BF2489.
5) Adenosyl cobinamide phosphate => Adenosine-GDP-cobinamide. Adenosyl cobinamide phosphate + GTP <=> Adenosine-GDP-cobinamide + Diphosphate (R05222, EC 2.7.7.62). Catalysed by adenosylcobinamide kinase / adenosylcobinamide-phosphate guanylyltransferase: BF2485.
6) New starting compound: Dimethylbenzimidazole => N1-(5-Phospho-alpha-D-ribosyl)-5,6-dimethylbenzimidazole. Nicotinate D-ribonucleotide + Dimethylbenzimidazole <=> Nicotinate + N1-(5-Phospho-alpha-D-ribosyl)-5,6-dimethylbenzimidazole + H+ (R04148, EC 2.4.2.21). Catalysed by nicotinate-nucleotide--dimethylbenzimidazole phosphoribosyltransferase: BF2486.
7) N1-(5-Phospho-alpha-D-ribosyl)-5,6-dimethylbenzimidazole => alpha-Ribazole. N1-(5-Phospho-alpha-D-ribosyl)-5,6-dimethylbenzimidazole + H2O <=> alpha-Ribazole + Orthophosphate (R04594, EC 3.1.3.73). Catalysed by alpha-ribazole phosphatase: BF2488.
8) Adenosine-GDP-cobinamide + alpha-Ribazole => Cobamide coenzyme. Cobamide coenzyme + GMP <=> Adenosine-GDP-cobinamide + alpha-Ribazole (R05223, EC 2.7.8.26). Catalysed by adenosylcobinamide-GDP ribazoletransferase: BF2487.

Reaction sequence 2
1) L-Glutamine => Carbamoyl phosphate. 2 ATP + L-Glutamine + HCO3- + H2O <=> 2 ADP + Orthophosphate + L-Glutamate + Carbamoyl phosphate (R00575, EC 6.3.5.5). Catalysed by carbamoyl-phosphate synthase large subunit: BF2635, BF4035; carbamoyl-phosphate synthase small subunit: BF2636.
2) Carbamoyl phosphate => N-Carbamoyl-L-aspartate. Carbamoyl phosphate + L-Aspartate <=> Orthophosphate + N-Carbamoyl-L-aspartate (R01397, EC 2.1.3.2). Catalysed by aspartate carbamoyltransferase catalytic subunit: BF2208; aspartate carbamoyltransferase regulatory subunit: BF2207.
3) N-Carbamoyl-L-aspartate => (S)-Dihydroorotate. (S)-Dihydroorotate + H2O <=> N-Carbamoyl-L-aspartate (R01993, EC 3.5.2.3). Catalysed by dihydroorotase: BF3129.
4) (S)-Dihydroorotate => Orotate. (S)-Dihydroorotate + Fumarate <=> Orotate + Succinate (R01867, EC 1.3.98.1). Catalysed by dihydroorotate dehydrogenase (fumarate): BF2950. Alternatively: (S)-Dihydroorotate + Quinone <=> Orotate + Hydroquinone (R01868, EC 1.3.5.2). Catalysed by dihydroorotate dehydrogenase: BF2161. Alternatively: (S)-Dihydroorotate + NAD+ <=> Orotate + H+ + NADH (R01869, EC 1.3.1.14). Catalysed by dihydroorotate dehydrogenase electron transfer subunit: BF2399; dihydroorotate dehydrogenase (NAD+) catalytic subunit: BF2400.
5) Orotate + 5-Phospho-alpha-D-ribose 1-diphosphate => Orotidine 5'-phosphate. Orotidine 5'-phosphate + Diphosphate <=> Orotate + 5-Phospho-alpha-D-ribose 1-diphosphate (R01870, EC 2.4.2.10). Catalysed by orotate phosphoribosyltransferase: BF0510.
6) Orotidine 5'-phosphate => UMP. Orotidine 5'-phosphate <=> UMP + CO2 (R00965, EC 4.1.1.23). Catalysed by orotidine-5'-phosphate decarboxylase: BF0909.

Reaction sequence 3 (genes listed for only part of it)
1) GTP => Formamidopyrimidine nucleoside triphosphate. GTP + H2O <=> Formamidopyrimidine nucleoside triphosphate (R00428, EC 3.5.4.16). Catalysed by GTP cyclohydrolase IA: BF3954.
2) Formamidopyrimidine nucleoside triphosphate => 2,5-Diaminopyrimidine nucleoside triphosphate. Formamidopyrimidine nucleoside triphosphate + H2O <=> 2,5-Diaminopyrimidine nucleoside triphosphate + Formate (R05046, EC 3.5.4.16). Catalysed by GTP cyclohydrolase IA: BF3954.
3) 2,5-Diaminopyrimidine nucleoside triphosphate <=> 2,5-Diamino-6-(5'-triphosphoryl-3',4'-trihydroxy-2'-oxopentyl)-amino-4-oxopyrimidine (R05048, EC 3.5.4.16). Catalysed by GTP cyclohydrolase IA: BF3954.
4) 2,5-Diamino-6-(5'-triphosphoryl-3',4'-trihydroxy-2'-oxopentyl)-amino-4-oxopyrimidine => 7,8-Dihydroneopterin 3'-triphosphate. 7,8-Dihydroneopterin 3'-triphosphate + H2O <=> 2,5-Diamino-6-(5'-triphosphoryl-3',4'-trihydroxy-2'-oxopentyl)-amino-4-oxopyrimidine (R04639, EC 3.5.4.16). Catalysed by GTP cyclohydrolase IA: BF3954.
5) 7,8-Dihydroneopterin 3'-triphosphate => Dihydroneopterin phosphate. Reaction R04638. No gene is listed for this step.
6) Dihydroneopterin phosphate => 7,8-Dihydroneopterin. Reaction R04621. No gene is listed for this step.
* Alternative to steps 5-6: 7,8-Dihydroneopterin 3'-triphosphate => 7,8-Dihydroneopterin. 7,8-Dihydroneopterin 3'-triphosphate + 3 H2O <=> 7,8-Dihydroneopterin + 3 Orthophosphate (R04620, EC 3.1.3.1). Catalysed by alkaline phosphatase: BF0480, BF1756.
7) 7,8-Dihydroneopterin => 6-(Hydroxymethyl)-7,8-dihydropterin. 7,8-Dihydroneopterin <=> Glycolaldehyde + 6-(Hydroxymethyl)-7,8-dihydropterin (R03504, EC 4.1.2.25). Catalysed by 7,8-dihydroneopterin aldolase/epimerase/oxygenase: BF3830.
8) 6-(Hydroxymethyl)-7,8-dihydropterin => 6-Hydroxymethyl-7,8-dihydropterin diphosphate. ATP + 6-(Hydroxymethyl)-7,8-dihydropterin <=> AMP + 6-Hydroxymethyl-7,8-dihydropterin diphosphate (R03503, EC 2.7.6.3). Catalysed by 2-amino-4-hydroxy-6-hydroxymethyldihydropteridine diphosphokinase: BF0059, BF2228.
9) From the product of step 7: 6-(Hydroxymethyl)-7,8-dihydropterin => Dihydropteroate. 6-(Hydroxymethyl)-7,8-dihydropterin + 4-Aminobenzoate <=> Dihydropteroate + H2O (R03066, EC 2.5.1.15). Catalysed by dihydropteroate synthase: BF0457.
10) From the product of step 8: 6-Hydroxymethyl-7,8-dihydropterin diphosphate => Dihydropteroate. 6-Hydroxymethyl-7,8-dihydropterin diphosphate + 4-Aminobenzoate <=> Diphosphate + Dihydropteroate (R03067, EC 2.5.1.15). Catalysed by dihydropteroate synthase: BF0457.
11) Dihydropteroate => Dihydrofolate. ATP + Dihydropteroate + L-Glutamate <=> ADP + Orthophosphate + Dihydrofolate (R02237, EC 6.3.2.12, 6.3.2.17). Catalysed by dihydrofolate synthase / folylpolyglutamate synthase: BF2974.
12) Dihydrofolate <=> Tetrahydrofolate. Tetrahydrofolate + NAD+ <=> Dihydrofolate + NADH + H+ (R00936, EC 1.5.1.3). Catalysed by dihydrofolate reductase: BF3735. Alternatively: Tetrahydrofolate + NADP+ <=> Dihydrofolate + NADPH + H+ (R00939, EC 1.5.1.3). Catalysed by dihydrofolate reductase: BF3735.

Reaction sequence 4
1) UMP <=> UDP. ATP + UMP <=> ADP + UDP (R00158, EC 2.7.4.22). Catalysed by uridylate kinase: BF0697.
2) UDP <=> UTP. ATP + UDP <=> ADP + UTP (R00156, EC 2.7.4.6). Catalysed by nucleoside-diphosphate kinase: ndk (BF3960).
3) UTP => CTP. ATP + UTP + Ammonia <=> ADP + Orthophosphate + CTP (R00571, EC 6.3.4.2). Catalysed by CTP synthase: BF2602. Alternatively: ATP + UTP + L-Glutamine + H2O <=> ADP + Orthophosphate + CTP + L-Glutamate (R00573, EC 6.3.4.2). Catalysed by CTP synthase: BF2602.
4) CTP <=> CDP. ATP + CDP <=> ADP + CTP (R00570, EC 2.7.4.6). Catalysed by nucleoside-diphosphate kinase: ndk.

Reaction sequence 5
1) L-Aspartate => Iminoaspartate. L-Aspartate + Oxygen <=> Iminoaspartate + Hydrogen peroxide (R00481, EC 1.4.3.16). Catalysed by L-aspartate oxidase: BF0022.
2) Iminoaspartate => Quinolinate. Quinolinate + 2 H2O + Orthophosphate <=> Iminoaspartate + Glycerone phosphate (R04292, EC 2.5.1.72). Catalysed by quinolinate synthase: BF4590.
3) Quinolinate => Nicotinate D-ribonucleotide. Nicotinate D-ribonucleotide + Diphosphate + CO2 <=> Quinolinate + 5-Phospho-alpha-D-ribose 1-diphosphate (R03348, EC 2.4.2.19). Catalysed by nicotinate-nucleotide pyrophosphorylase (carboxylating): BF1469.
4) Nicotinate D-ribonucleotide => Deamino-NAD+. ATP + Nicotinate D-ribonucleotide <=> Diphosphate + Deamino-NAD+ (R03005, EC 2.7.7.18). Catalysed by nicotinate-nucleotide adenylyltransferase: BF3708.
5) Deamino-NAD+ => NAD+. ATP + Deamino-NAD+ + L-Glutamine + H2O <=> AMP + Diphosphate + NAD+ + L-Glutamate (R00257, EC 6.3.5.1). Catalysed by NAD+ synthase (glutamine-hydrolysing): BF3182.

Reaction sequence 6
1) L-Valine <=> 3-Methyl-2-oxobutanoic acid. L-Valine + 2-Oxoglutarate <=> 3-Methyl-2-oxobutanoic acid + L-Glutamate (R01214, EC 2.6.1.42). Catalysed by branched-chain amino acid aminotransferase: BF3997.
2) 3-Methyl-2-oxobutanoic acid => 2-Dehydropantoate. 5,10-Methylenetetrahydrofolate + 3-Methyl-2-oxobutanoic acid + H2O <=> Tetrahydrofolate + 2-Dehydropantoate (R01226, EC 2.1.2.11). Catalysed by 3-methyl-2-oxobutanoate hydroxymethyltransferase: BF2163.
3) 2-Dehydropantoate => (R)-Pantoate. (R)-Pantoate + NADP+ <=> 2-Dehydropantoate + NADPH + H+ (R02472, EC 1.1.1.169). Catalysed by 2-dehydropantoate 2-reductase: BF4580.
4) New starting compound: L-Aspartate => beta-Alanine. L-Aspartate <=> beta-Alanine + CO2 (R00489, EC 4.1.1.11). Catalysed by aspartate 1-decarboxylase: BF1004.
5) (R)-Pantoate + beta-Alanine => Pantothenate. ATP + (R)-Pantoate + beta-Alanine <=> AMP + Diphosphate + Pantothenate (R02473, EC 6.3.2.1). Catalysed by pantoate--beta-alanine ligase: BF1003.

Reaction sequence 7
1) Pantothenate => D-4'-Phosphopantothenate. ATP + Pantothenate <=> ADP + D-4'-Phosphopantothenate (R03018, EC 2.7.1.33). Catalysed by type III pantothenate kinase: BF1072.
2) D-4'-Phosphopantothenate => (R)-4'-Phosphopantothenoyl-L-cysteine. CTP + D-4'-Phosphopantothenate + L-Cysteine <=> CMP + Diphosphate + (R)-4'-Phosphopantothenoyl-L-cysteine (R04231, EC 6.3.2.5). Catalysed by phosphopantothenoylcysteine decarboxylase / phosphopantothenate---cysteine ligase: BF2979.
3) (R)-4'-Phosphopantothenoyl-L-cysteine => Pantetheine 4'-phosphate. (R)-4'-Phosphopantothenoyl-L-cysteine <=> Pantetheine 4'-phosphate + CO2 (R03269, EC 4.1.1.36). Catalysed by phosphopantothenoylcysteine decarboxylase / phosphopantothenate---cysteine ligase: BF2979.
4) Pantetheine 4'-phosphate => Dephospho-CoA. ATP + Pantetheine 4'-phosphate <=> Diphosphate + Dephospho-CoA (R03035, EC 2.7.7.3). Catalysed by pantetheine-phosphate adenylyltransferase: BF4546.
5) Dephospho-CoA => CoA. ATP + Dephospho-CoA <=> ADP + CoA (R00130, EC 2.7.1.24). Catalysed by dephospho-CoA kinase: BF1202.

Reaction sequence 8
1) Pimeloyl-[acyl-carrier protein] => 8-Amino-7-oxononanoate. Pimeloyl-[acyl-carrier protein] + L-Alanine <=> 8-Amino-7-oxononanoate + Acyl-carrier protein + CO2 (R10124, EC 2.3.1.47). Catalysed by 8-amino-7-oxononanoate synthase: BF1602.
2) New starting compound: Pimeloyl-CoA => 8-Amino-7-oxononanoate. Pimeloyl-CoA + L-Alanine <=> 8-Amino-7-oxononanoate + CoA + CO2 (R03210, EC 2.3.1.47). Catalysed by 8-amino-7-oxononanoate synthase: BF1602.
3) 8-Amino-7-oxononanoate => 7,8-Diaminononanoate. S-Adenosyl-L-methionine + 8-Amino-7-oxononanoate <=> S-Adenosyl-4-methylthio-2-oxobutanoate + 7,8-Diaminononanoate (R03231, EC 2.6.1.62). Catalysed by adenosylmethionine---8-amino-7-oxononanoate aminotransferase: BF1603.
4) 7,8-Diaminononanoate => Dethiobiotin. ATP + 7,8-Diaminononanoate + CO2 <=> ADP + Orthophosphate + Dethiobiotin (R03182, EC 6.3.3.3). Catalysed by dethiobiotin synthetase: BF1600.
5) Dethiobiotin => Biotin. Dethiobiotin + Sulfur donor + 2 S-Adenosyl-L-methionine + 2 e- + 2 H+ <=> Biotin + 2 L-Methionine + 2 5'-Deoxyadenosine (R01078, EC 2.8.1.6). Catalysed by biotin synthase: BF3893.

Reaction sequence 9
1) IMP => N6-(1,2-Dicarboxyethyl)-AMP. GTP + IMP + L-Aspartate <=> GDP + Orthophosphate + N6-(1,2-Dicarboxyethyl)-AMP (R01135, EC 6.3.4.4). Catalysed by adenylosuccinate synthase: adenylosuccinate synthetase (BF3421).
2) N6-(1,2-Dicarboxyethyl)-AMP => AMP. N6-(1,2-Dicarboxyethyl)-AMP <=> Fumarate + AMP (R01083, EC 4.3.2.2). Catalysed by adenylosuccinate lyase: adenylosuccinate lyase (BF4018).
3) AMP => ADP. ATP + AMP <=> 2 ADP (R00127, EC 2.7.4.3). Catalysed by adenylate kinase: adk (BF1120).
4) ADP => ATP. ATP + NDP <=> ADP + Nucleoside triphosphate (R00331, EC 2.7.4.6). Catalysed by nucleoside-diphosphate kinase: ndk.

Reaction sequence 10
1) Tetrahydrofolate => 5,10-Methylenetetrahydrofolate. 5,10-Methylenetetrahydrofolate + Glycine + H2O <=> Tetrahydrofolate + L-Serine (R00945, EC 2.1.2.1). Catalysed by glycine hydroxymethyltransferase: BF2204.
2) 5,10-Methylenetetrahydrofolate <=> 5,10-Methenyltetrahydrofolate. 5,10-Methylenetetrahydrofolate + NADP+ <=> 5,10-Methenyltetrahydrofolate + NADPH (R01220, EC 1.5.1.5). Catalysed by methylenetetrahydrofolate dehydrogenase (NADP+) / methenyltetrahydrofolate cyclohydrolase: BF3219.
3) 5,10-Methenyltetrahydrofolate <=> 10-Formyltetrahydrofolate. 5,10-Methenyltetrahydrofolate + H2O <=> 10-Formyltetrahydrofolate + H+ (R01655, EC 3.5.4.9). Catalysed by methylenetetrahydrofolate dehydrogenase (NADP+) / methenyltetrahydrofolate cyclohydrolase: BF3219; methenyltetrahydrofolate cyclohydrolase: BF4145.
4) 10-Formyltetrahydrofolate => Tetrahydrofolate. Tetrahydrofolate + Formate + ATP <=> ADP + Orthophosphate + 10-Formyltetrahydrofolate (R00943, EC 6.3.4.3). Catalysed by formate--tetrahydrofolate ligase: BF2202.

Reaction sequence 11
1) Octanoyl-[acp] => [Lipoyl-carrier protein E2]-N6-octanoyl-L-lysine. Octanoyl-[acp] + Lipoyl-carrier protein E2 <=> [Lipoyl-carrier protein E2]-N6-octanoyl-L-lysine + Acyl-carrier protein (R12427, EC 2.3.1.181). Catalysed by lipoyl(octanoyl) transferase: BF2034.
2) [Lipoyl-carrier protein E2]-N6-octanoyl-L-lysine => Enzyme N6-(dihydrolipoyl)lysine. [Lipoyl-carrier protein E2]-N6-octanoyl-L-lysine + [Fe-S] cluster scaffold protein carrying a [4Fe-4S]2+ cluster + 2 S-Adenosyl-L-methionine + 2 Reduced [2Fe-2S] ferredoxin + 8 H+ <=> Enzyme N6-(dihydrolipoyl)lysine + [Fe-S] cluster scaffold protein + 2 Hydrogen sulfide + 4 Fe2+ + 2 L-Methionine + 2 5'-Deoxyadenosine + 2 Oxidized [2Fe-2S] ferredoxin (R12423, EC 2.8.1.8). Catalysed by lipoyl synthase: BF0976.
3) From the substrate of step 1: Octanoyl-[acp] => [Glycine cleavage system H]-N6-octanoyl-L-lysine. Octanoyl-[acp] + Glycine cleavage system H <=> [Glycine cleavage system H]-N6-octanoyl-L-lysine + Acyl-carrier protein (R12428, EC 2.3.1.181). Catalysed by lipoyl(octanoyl) transferase: BF2034.
4) [Glycine cleavage system H]-N6-octanoyl-L-lysine => Dihydrolipoylprotein. [Glycine cleavage system H]-N6-octanoyl-L-lysine + [Fe-S] cluster scaffold protein carrying a [4Fe-4S]2+ cluster + 2 S-Adenosyl-L-methionine + 2 Reduced [2Fe-2S] ferredoxin + 8 H+ <=> Dihydrolipoylprotein + [Fe-S] cluster scaffold protein + 2 Hydrogen sulfide + 4 Fe2+ + 2 L-Methionine + 2 5'-Deoxyadenosine + 2 Oxidized [2Fe-2S] ferredoxin (R12424, EC 2.8.1.8). Catalysed by lipoyl synthase: BF0976.

Reaction sequence 12 (genes listed for only part of it)
1) GTP => 2,5-Diamino-6-(5-phospho-D-ribosylamino)pyrimidin-4(3H)-one. GTP + 4 H2O <=> Formate + 2,5-Diamino-6-(5-phospho-D-ribosylamino)pyrimidin-4(3H)-one + 2 Orthophosphate (R00425, EC 3.5.4.25). Catalysed by 3,4-dihydroxy 2-butanone 4-phosphate synthase / GTP cyclohydrolase II: BF0594.
2) 2,5-Diamino-6-(5-phospho-D-ribosylamino)pyrimidin-4(3H)-one => 5-Amino-6-(5'-phosphoribosylamino)uracil. 2,5-Diamino-6-(5-phospho-D-ribosylamino)pyrimidin-4(3H)-one + H2O <=> 5-Amino-6-(5'-phosphoribosylamino)uracil + Ammonia (R03459, EC 3.5.4.26). Catalysed by diaminohydroxyphosphoribosylaminopyrimidine deaminase / 5-amino-6-(5-phosphoribosylamino)uracil reductase: BF0507.
3) 5-Amino-6-(5'-phosphoribosylamino)uracil => 5-Amino-6-(5'-phospho-D-ribitylamino)uracil. 5-Amino-6-(5'-phospho-D-ribitylamino)uracil + NADP+ <=> 5-Amino-6-(5'-phosphoribosylamino)uracil + NADPH + H+ (R03458, EC 1.1.1.193). Catalysed by diaminohydroxyphosphoribosylaminopyrimidine deaminase / 5-amino-6-(5-phosphoribosylamino)uracil reductase: BF0507.
4) 5-Amino-6-(5'-phospho-D-ribitylamino)uracil => 5-Amino-6-(1-D-ribitylamino)uracil. Reaction R07280. No gene is listed for this step.
5) New starting compound: D-Ribulose 5-phosphate => L-3,4-Dihydroxybutan-2-one 4-phosphate. D-Ribulose 5-phosphate <=> L-3,4-Dihydroxybutan-2-one 4-phosphate + Formate (R07281, EC 4.1.99.12). Catalysed by 3,4-dihydroxy 2-butanone 4-phosphate synthase / GTP cyclohydrolase II: BF0594.
6) 5-Amino-6-(1-D-ribitylamino)uracil + L-3,4-Dihydroxybutan-2-one 4-phosphate => 6,7-Dimethyl-8-(D-ribityl)lumazine. 5-Amino-6-(1-D-ribitylamino)uracil + L-3,4-Dihydroxybutan-2-one 4-phosphate <=> 6,7-Dimethyl-8-(D-ribityl)lumazine + 2 H2O + Orthophosphate (R04457, EC 2.5.1.78). Catalysed by 6,7-dimethyl-8-ribityllumazine synthase: BF0956.
7) 6,7-Dimethyl-8-(D-ribityl)lumazine => Riboflavin. 2 6,7-Dimethyl-8-(D-ribityl)lumazine <=> Riboflavin + 5-Amino-6-(1-D-ribitylamino)uracil (R00066, EC 2.5.1.9). Catalysed by riboflavin synthase: BF2752.
8) Riboflavin => FMN. ATP + Riboflavin <=> ADP + FMN (R00549, EC 2.7.1.26). Catalysed by riboflavin kinase / FMN adenylyltransferase: BF4346.
9) FMN => FAD. ATP + FMN <=> Diphosphate + FAD (R00161, EC 2.7.7.2). Catalysed by riboflavin kinase / FMN adenylyltransferase: BF4346.

Reaction sequence 13
1) Malonyl-[acyl-carrier protein] => Malonyl-[acp] methyl ester. S-Adenosyl-L-methionine + Malonyl-[acyl-carrier protein] <=> S-Adenosyl-L-homocysteine + Malonyl-[acp] methyl ester (R09543, EC 2.1.1.197). Catalysed by malonyl-CoA O-methyltransferase: BF1601.
2) Malonyl-[acp] methyl ester => 3-Ketoglutaryl-[acp] methyl ester. Malonyl-[acp] methyl ester + Malonyl-[acyl-carrier protein] <=> 3-Ketoglutaryl-[acp] methyl ester + CO2 + Acyl-carrier protein (R10115, EC 2.3.1.179). Catalysed by 3-oxoacyl-[acyl-carrier-protein] synthase II: BF0219.

This pathway is Biosynthesis of cofactors - Bacteroides fragilis YCH46.
KEGG pathway bfr01240
Class: Pathway map
